One subsystem of SRR9206183.asm1 (Gibbons-Lab/2021_microbiome_course_data), a genome-scale metabolic model of an organism or community that the file does not name: 5 reactions and 1 gene.
The model file names no subsystems; reactions are grouped by the subsystem or pathway that their identifiers have in BiGG, VMH, KEGG or MetaCyc, so a group may be only a fragment of its pathway.

1. 4 hydroxyphenylacetate 3 monooxygenase FADH2, EC 1.14.14.9
   4-Hydroxyphenylacetate + FADH2 + O2 → 3-4-Dihydroxyphenylacetate + FAD + H2O  (cytosol)
   MetaNetX MNXR95018

2. 3 4 dihydroxyphenylacetate 2 3 dioxygenase, EC 1.13.11.15
   3-4-Dihydroxyphenylacetate + O2 → 2-Hydroxy-5-carboxymethylmuconate-Semialdehyde + H+  (cytosol)
   Rhea 15633, 15634; KEGG R03303; MetaNetX MNXR94835

3. 4 carboxy 2 hydroxymuconate 6 semialdehyde dehydrogenase, EC 1.1.1.312, 1.2.1.60
   2-Hydroxy-5-carboxymethylmuconate-Semialdehyde + H2O + NAD+ → 5-Carboxymethyl-2-hydroxymuconate + 2 H+ + NADH  (cytosol)
   Rhea 15681, 15682; KEGG R04418; MetaNetX MNXR94997

4. 5 carboxymethyl 2 hydroxymuconate delta isomerase, EC 5.3.3.10
   5-Carboxymethyl-2-hydroxymuconate → 5-Carboxy-2-oxohept-3-enedioate  (cytosol)
   KEGG R04379; MetaNetX MNXR142618

5. 5 carboxy 2 oxohept 3 enedioate decarboxylation
   5-Carboxy-2-oxohept-3-enedioate + H+ → 2-Hydroxyhepta-2-4-dienedioate + CO2  (cytosol)
   Genes: k141_49_51
   MetaNetX MNXR142617

Subsystem: 4 hydroxyphenylacetate catabolism